One subsystem of model_without_propensities (StochSS/GillesPy2), a genome-scale metabolic model of Synechocystis sp. PCC 6803: 70 reactions and 33 genes.
The model file names no subsystems; reactions are grouped by the subsystem or pathway that their identifiers have in BiGG, VMH, KEGG or MetaCyc, so a group may be only a fragment of its pathway.

1. 3-oxoacyl-[acyl-carrier-protein] reductase (n-C4_0), EC 1.1.1.100
   Acetoacetyl-ACP + H+ + NADPH ⇌ (3R)-3-Hydroxyacyl-[acyl-carrier protein] + NADP+  (cytosplasm)
   Genes: slr0886

2. 3-hydroxyacyl-[acyl-carrier-protein] dehydratase (n-C4_0), EC 4.2.1.58
   (3R)-3-Hydroxyacyl-[acyl-carrier protein] → But-2-enoyl-[acyl-carrier protein] + H2O  (cytosplasm)
   Genes: sll1605

3. enoyl-[acyl-carrier-protein] reductase (NADPH) (n-C4_0), EC 2.3.1.86
   But-2-enoyl-[acyl-carrier protein] + H+ + NADPH → Butyryl-ACP (n-C4_0ACP) + NADP+  (cytosplasm)
   Genes: slr1051

4. 3-oxoacyl-[acyl-carrier-protein] synthase (n-C6_0), EC 2.3.1.86
   Butyryl-ACP (n-C4_0ACP) + H+ + Malonyl-[acyl-carrier protein] → 3-Oxohexanoyl-[acyl-carrier protein] + acyl carrier protein + CO2  (cytosplasm)
   Genes: sll1069 or slr1332

5. 3-oxoacyl-[acyl-carrier-protein] reductase (n-C6_0), EC 1.1.1.100, 2.3.1.-, 2.3.1.85
   3-Oxohexanoyl-[acyl-carrier protein] + H+ + NADPH ⇌ (R)-3-Hydroxyhexanoyl-[acyl-carrier protein] + NADP+  (cytosplasm)
   Genes: slr0886

6. 3-hydroxyacyl-[acyl-carrier-protein] dehydratase (n-C6_0), EC 2.3.1.-, 2.3.1.85, 2.3.1.86
   (R)-3-Hydroxyhexanoyl-[acyl-carrier protein] → H2O + trans-Hex-2-enoyl-[acyl-carrier protein]  (cytosplasm)
   Genes: sll1605

7. enoyl-[acyl-carrier-protein] reductase (NADPH) (n-C6_0), EC 2.3.1.86
   H+ + NADPH + trans-Hex-2-enoyl-[acyl-carrier protein] → Hexanoyl-ACP (n-C6_0ACP) + NADP+  (cytosplasm)
   Genes: slr1051

8. 3-oxoacyl-[acyl-carrier-protein] synthase (n-C8_0), EC 2.3.1.86
   H+ + Hexanoyl-ACP (n-C6_0ACP) + Malonyl-[acyl-carrier protein] → 3-Oxooctanoyl-[acyl-carrier protein] + acyl carrier protein + CO2  (cytosplasm)
   Genes: sll1069 or slr1332

9. 3-oxoacyl-[acyl-carrier-protein] reductase (n-C8_0), EC 1.1.1.100, 2.3.1.-, 2.3.1.85
   3-Oxooctanoyl-[acyl-carrier protein] + H+ + NADPH ⇌ (R)-3-Hydroxyoctanoyl-[acyl-carrier protein] + NADP+  (cytosplasm)
   Genes: slr0886

10. 3-hydroxyacyl-[acyl-carrier-protein] dehydratase (n-C8_0), EC 2.3.1.-, 2.3.1.85, 2.3.1.86
   (R)-3-Hydroxyoctanoyl-[acyl-carrier protein] → H2O + trans-Oct-2-enoyl-[acyl-carrier protein]  (cytosplasm)
   Genes: sll1605

11. enoyl-[acyl-carrier-protein] reductase (NADPH) (n-C8_0), EC 2.3.1.86
   H+ + NADPH + trans-Oct-2-enoyl-[acyl-carrier protein] → NADP+ + Octanoyl-ACP (n-C8_0ACP)  (cytosplasm)
   Genes: slr1051

12. 3-oxoacyl-[acyl-carrier-protein] synthase (n-C10_0), EC 2.3.1.86
   H+ + Malonyl-[acyl-carrier protein] + Octanoyl-ACP (n-C8_0ACP) → 3-Oxodecanoyl-[acyl-carrier protein] + acyl carrier protein + CO2  (cytosplasm)
   Genes: sll1069 or slr1332

13. 3-oxoacyl-[acyl-carrier-protein] reductase (n-C10_0), EC 1.1.1.100, 2.3.1.-, 2.3.1.85
   3-Oxodecanoyl-[acyl-carrier protein] + H+ + NADPH ⇌ (R)-3-Hydroxydecanoyl-[acyl-carrier protein] + NADP+  (cytosplasm)
   Genes: slr0886

14. 3-hydroxyacyl-[acyl-carrier-protein] dehydratase (n-C10_0), EC 2.3.1.-, 2.3.1.85, 2.3.1.86
   (R)-3-Hydroxydecanoyl-[acyl-carrier protein] → H2O + trans-Dec-2-enoyl-[acyl-carrier protein]  (cytosplasm)
   Genes: sll1605

15. enoyl-[acyl-carrier-protein] reductase (NADPH) (n-C10_0), EC 2.3.1.86
   H+ + NADPH + trans-Dec-2-enoyl-[acyl-carrier protein] → Decanoyl-ACP (n-C10_0ACP) + NADP+  (cytosplasm)
   Genes: slr1051

16. 3-oxoacyl-[acyl-carrier-protein] synthase (n-C12_0), EC 2.3.1.86
   Decanoyl-ACP (n-C10_0ACP) + H+ + Malonyl-[acyl-carrier protein] → 3-Oxododecanoyl-[acyl-carrier protein] + acyl carrier protein + CO2  (cytosplasm)
   Genes: sll1069 or slr1332

17. 3-oxoacyl-[acyl-carrier-protein] reductase (n-C12_0), EC 1.1.1.100, 2.3.1.-, 2.3.1.85
   3-Oxododecanoyl-[acyl-carrier protein] + H+ + NADPH ⇌ (R)-3-Hydroxydodecanoyl-[acyl-carrier protein] + NADP+  (cytosplasm)
   Genes: slr0886

18. 3-hydroxyacyl-[acyl-carrier-protein] dehydratase (n-C12_0), EC 2.3.1.-, 2.3.1.85, 2.3.1.86
   (R)-3-Hydroxydodecanoyl-[acyl-carrier protein] → H2O + trans-Dodec-2-enoyl-[acyl-carrier protein]  (cytosplasm)
   Genes: sll1605

19. enoyl-[acyl-carrier-protein] reductase (NADPH) (n-C12_0), EC 2.3.1.86
   H+ + NADPH + trans-Dodec-2-enoyl-[acyl-carrier protein] → Dodecanoyl-ACP (n-C12_0ACP) + NADP+  (cytosplasm)
   Genes: slr1051

20. 3-oxoacyl-[acyl-carrier-protein] synthase (n-C14_0), EC 2.3.1.86
   Dodecanoyl-ACP (n-C12_0ACP) + H+ + Malonyl-[acyl-carrier protein] → 3-Oxotetradecanoyl-[acyl-carrier protein] + acyl carrier protein + CO2  (cytosplasm)
   Genes: sll1069 or slr1332

21. 3-oxoacyl-[acyl-carrier-protein] reductase (n-C14_0), EC 1.1.1.100, 2.3.1.-, 2.3.1.85
   3-Oxotetradecanoyl-[acyl-carrier protein] + H+ + NADPH → (R)-3-Hydroxytetradecanoyl-[acyl-carrier protein] + NADP+  (cytosplasm)
   Genes: slr0886

22. 3-hydroxyacyl-[acyl-carrier-protein] dehydratase (n-C14_0), EC 2.3.1.-, 2.3.1.85, 2.3.1.86
   (R)-3-Hydroxytetradecanoyl-[acyl-carrier protein] → H2O + trans-Tetradec-2-enoyl-[acyl-carrier protein]  (cytosplasm)
   Genes: sll1605

23. enoyl-[acyl-carrier-protein] reductase (NADPH) (n-C14_0), EC 2.3.1.86
   H+ + NADPH + trans-Tetradec-2-enoyl-[acyl-carrier protein] → Myristoyl-ACP (n-C14_0ACP) + NADP+  (cytosplasm)
   Genes: slr1051

24. 3-oxoacyl-[acyl-carrier-protein] synthase (n-C16_0), EC 2.3.1.86
   H+ + Malonyl-[acyl-carrier protein] + Myristoyl-ACP (n-C14_0ACP) → 3-Oxohexadecanoyl-[acyl-carrier protein] + acyl carrier protein + CO2  (cytosplasm)
   Genes: sll1069 or slr1332

25. 3-oxoacyl-[acyl-carrier-protein] reductase (n-C16_0), EC 1.1.1.100, 2.3.1.-, 2.3.1.85
   3-Oxohexadecanoyl-[acyl-carrier protein] + H+ + NADPH ⇌ R-3-hydroxypalmitoyl-[acyl-carrier protein] + NADP+  (cytosplasm)
   Genes: slr0886

26. 3-hydroxyacyl-[acyl-carrier-protein] dehydratase (n-C16_0), EC 2.3.1.-, 2.3.1.85, 2.3.1.86
   R-3-hydroxypalmitoyl-[acyl-carrier protein] → H2O + trans-Hexadec-2-enoyl-[acyl-carrier protein]  (cytosplasm)
   Genes: sll1605

27. enoyl-[acyl-carrier-protein] reductase (NADPH) (n-C16_0), EC 1.3.1.10
   H+ + NADPH + trans-Hexadec-2-enoyl-[acyl-carrier protein] → NADP+ + Palmitoyl-ACP (n-C16_0ACP)  (cytosplasm)
   Genes: slr1051

28. 3-oxoacyl-[acyl-carrier-protein] synthase (n-C18_0), EC 2.3.1.41
   H+ + Malonyl-[acyl-carrier protein] + Palmitoyl-ACP (n-C16_0ACP) → 3-Oxooctadecanoyl-[acyl-carrier protein] + acyl carrier protein + CO2  (cytosplasm)
   Genes: sll1069 or slr1332

29. 3-oxoacyl-[acyl-carrier-protein] reductase (n-C18_0), EC 1.1.1.100
   3-Oxooctadecanoyl-[acyl-carrier protein] + H+ + NADPH → (R)-3-Hydroxyoctadecanoyl-[acyl-carrier protein] + NADP+  (cytosplasm)
   Genes: slr0886

30. 3-hydroxyacyl-[acyl-carrier-protein] dehydratase (n-C18_0), EC 2.3.1.-, 4.2.1.-, 4.2.1.61
   (R)-3-Hydroxyoctadecanoyl-[acyl-carrier protein] → H2O + trans-octadec-2-enoyl-[acyl-carrier protein]  (cytosplasm)
   Genes: sll1605

31. enoyl-[acyl-carrier-protein] reductase (NADPH) (n-C18_0), EC 1.3.1.10
   H+ + NADPH + trans-octadec-2-enoyl-[acyl-carrier protein] → NADP+ + Octadecanoyl-ACP (n-C18_0ACP)  (cytosplasm)
   Genes: slr1051

32. trans-2-decenoyl-ACP isomerase
   trans-Dec-2-enoyl-[acyl-carrier protein] ⇌ cis-dec-3-enoyl-[acyl-carrier protein] (n-C10_1)  (cytosplasm)

33. 3-oxoacyl-[acyl-carrier-protein] synthase (n-C12_1), EC 2.3.1.41
   cis-dec-3-enoyl-[acyl-carrier protein] (n-C10_1) + H+ + Malonyl-[acyl-carrier protein] → 3-oxo-cis-dodec-5-enoyl-[acyl-carrier protein] + acyl carrier protein + CO2  (cytosplasm)
   Genes: sll1069 or slr1332

34. 3-oxoacyl-[acyl-carrier-protein] reductase (n-C12_1), EC 1.1.1.100
   3-oxo-cis-dodec-5-enoyl-[acyl-carrier protein] + H+ + NADPH → (R)-3-hydroxy-cis-dodec-5-enoyl-[acyl-carrier protein] + NADP+  (cytosplasm)
   Genes: slr0886

35. 3-hydroxyacyl-[acyl-carrier-protein] dehydratase (n-C12_1), EC 4.2.1.61
   (R)-3-hydroxy-cis-dodec-5-enoyl-[acyl-carrier protein] → H2O + trans-3-cis-5-dodecenoyl-[acyl-carrier protein]  (cytosplasm)
   Genes: sll1605

36. enoyl-[acyl-carrier-protein] reductase (NADPH) (n-C12_1), EC 1.3.1.10
   H+ + NADPH + trans-3-cis-5-dodecenoyl-[acyl-carrier protein] → cis-dodec-5-enoyl-[acyl-carrier protein] (n-C12_1) + NADP+  (cytosplasm)
   Genes: slr1051

37. 3-oxoacyl-[acyl-carrier-protein] synthase (n-C14_1), EC 2.3.1.41
   cis-dodec-5-enoyl-[acyl-carrier protein] (n-C12_1) + H+ + Malonyl-[acyl-carrier protein] → 3-oxo-cis-myristol-7-eoyl-[acyl-carrier protein] + acyl carrier protein + CO2  (cytosplasm)
   Genes: sll1069 or slr1332

38. 3-oxoacyl-[acyl-carrier-protein] reductase (n-C14_1), EC 1.1.1.100
   3-oxo-cis-myristol-7-eoyl-[acyl-carrier protein] + H+ + NADPH → (R)-3-hydroxy-cis-myristol-7-eoyl-[acyl-carrier protein] + NADP+  (cytosplasm)
   Genes: slr0886

39. 3-hydroxyacyl-[acyl-carrier-protein] dehydratase (n-C14_1), EC 4.2.1.61
   (R)-3-hydroxy-cis-myristol-7-eoyl-[acyl-carrier protein] → H2O + trans-3-cis-7-myristoleoyl-[acyl-carrier protein]  (cytosplasm)
   Genes: sll1605

40. enoyl-[acyl-carrier-protein] reductase (NADPH) (n-C14_1), EC 1.3.1.10
   H+ + NADPH + trans-3-cis-7-myristoleoyl-[acyl-carrier protein] → NADP+ + cis-tetradec-7-enoyl-[acyl-carrier protein] (n-C14_1)  (cytosplasm)
   Genes: slr1051

41. 3-oxoacyl-[acyl-carrier-protein] synthase (n-C16_1), EC 2.3.1.41
   H+ + Malonyl-[acyl-carrier protein] + cis-tetradec-7-enoyl-[acyl-carrier protein] (n-C14_1) → 3-oxo-cis-palm-9-eoyl-[acyl-carrier protein] + acyl carrier protein + CO2  (cytosplasm)
   Genes: sll1069 or slr1332

42. 3-oxoacyl-[acyl-carrier-protein] reductase (n-C16_1), EC 1.1.1.100
   3-oxo-cis-palm-9-eoyl-[acyl-carrier protein] + H+ + NADPH → (R)-3-hydroxy-cis-palm-9-eoyl-[acyl-carrier protein] + NADP+  (cytosplasm)
   Genes: slr0886

43. 3-hydroxyacyl-[acyl-carrier-protein] dehydratase (n-C16_1), EC 4.2.1.61
   (R)-3-hydroxy-cis-palm-9-eoyl-[acyl-carrier protein] → H2O + trans-3-cis-9-palmitoleoyl-[acyl-carrier protein]  (cytosplasm)
   Genes: sll1605

44. enoyl-[acyl-carrier-protein] reductase (NADPH) (n-C16_1), EC 1.3.1.10
   H+ + NADPH + trans-3-cis-9-palmitoleoyl-[acyl-carrier protein] → cis-hexadec-9-enoyl-[acyl-carrier protein] (n-C16_1) + NADP+  (cytosplasm)
   Genes: slr1051

45. 3-oxoacyl-[acyl-carrier-protein] synthase (n-C18_1), EC 2.3.1.179
   H+ + cis-hexadec-9-enoyl-[acyl-carrier protein] (n-C16_1) + Malonyl-[acyl-carrier protein] → 3-oxo-cis-vacc-11-enoyl-[acyl-carrier protein] + acyl carrier protein + CO2  (cytosplasm)
   Genes: sll1069 or slr1332

46. 3-oxoacyl-[acyl-carrier-protein] reductase (n-C18_1), EC 1.1.1.100
   3-oxo-cis-vacc-11-enoyl-[acyl-carrier protein] + H+ + NADPH → (R)-3-hydroxy-cis-vacc-11-enoyl-[acyl-carrier protein] + NADP+  (cytosplasm)
   Genes: slr0886

47. 3-hydroxyacyl-[acyl-carrier-protein] dehydratase (n-C18_1), EC 4.2.1.61
   (R)-3-hydroxy-cis-vacc-11-enoyl-[acyl-carrier protein] → H2O + trans-3-cis-11-vacceoyl-[acyl-carrier protein]  (cytosplasm)
   Genes: sll1605

48. enoyl-[acyl-carrier-protein] reductase (NADPH) (n-C18_1), EC 1.3.1.10
   H+ + NADPH + trans-3-cis-11-vacceoyl-[acyl-carrier protein] → NADP+ + cis-octadec-11-enoyl-[acyl-carrier protein] (n-C18_1)  (cytosplasm)
   Genes: slr1051

49. D-alanine-D-alanine ligase (reversible), EC 6.3.2.4
   2 D-Alanine + ATP ⇌ ADP + D-Alanyl-D-alanine + H+ + Phosphate  (cytosplasm)
   Genes: slr1874

50. UDP-N-acetylmuramoyl-L-alanyl-D-glutamyl-meso-2,6-diaminopimeloyl-D-alanyl-D-alanine synthetase, EC 6.3.2.10
   D-Alanyl-D-alanine + ATP + UDP-N-acetylmuramoyl-L-alanyl-D-gamma-glutamyl-meso-2,6-diaminopimelate → ADP + H+ + Phosphate + UDP-N-acetylmuramoyl-L-alanyl-D-glutamyl-meso-2,6-diaminopimeloyl-D-alanyl-D-alanine  (cytosplasm)
   Genes: slr1351

51. phospho-N-acetylmuramoyl-pentapeptide-transferase (meso-2,6-diaminopimelate), EC 2.7.8.13
   Undecaprenyl phosphate + UDP-N-acetylmuramoyl-L-alanyl-D-glutamyl-meso-2,6-diaminopimeloyl-D-alanyl-D-alanine → Undecaprenyl-diphospho-N-acetylmuramoyl-L-alanyl-D-glutamyl-meso-2,6-diaminopimeloyl-D-alanyl-D-alanine + UMP  (cytosplasm)
   Genes: sll0657

52. UDP-N-acetylglucosamine-N-acetylmuramyl-(pentapeptide)pyrophosphoryl-undecaprenol N-acetylglucosamine transferase, EC 2.4.1.227
   UDP-N-acetyl-D-glucosamine + Undecaprenyl-diphospho-N-acetylmuramoyl-L-alanyl-D-glutamyl-meso-2,6-diaminopimeloyl-D-alanyl-D-alanine → H+ + Undecaprenyl-diphospho-N-acetylmuramoyl-(N-acetylglucosamine)-L-ala-D-glu-meso-2,6-diaminopimeloyl-D-ala-D-ala + UDP  (cytosplasm)
   Genes: slr1656

53. glucosamine-1-phosphate N-acetyltransferase, EC 2.3.1.157, 2.3.1.4
   Acetyl-CoA + D-Glucosamine 1-phosphate → N-Acetyl-D-glucosamine 1-phosphate + CoA + H+  (cytosplasm)
   Genes: sll0899

54. UDP-N-acetylglucosamine diphosphorylase, EC 2.7.7.23
   N-Acetyl-D-glucosamine 1-phosphate + H+ + UTP → Diphosphate + UDP-N-acetyl-D-glucosamine  (cytosplasm)
   Genes: sll0899

55. UDP-N-acetylglucosamine 1-carboxyvinyltransferase, EC 2.5.1.7
   Phosphoenolpyruvate + UDP-N-acetyl-D-glucosamine → Phosphate + UDP-N-acetyl-3-O-(1-carboxyvinyl)-D-glucosamine  (cytosplasm)
   Genes: slr0017

56. UDP-N-acetylenolpyruvoylglucosamine reductase, EC 1.3.1.98
   H+ + NADPH + UDP-N-acetyl-3-O-(1-carboxyvinyl)-D-glucosamine → NADP+ + UDP-N-acetylmuramate  (cytosplasm)
   Genes: slr1424

57. UDP-N-acetylmuramoyl-L-alanine synthetase, EC 6.3.2.8
   L-Alanine + ATP + UDP-N-acetylmuramate → ADP + H+ + Phosphate + UDP-N-acetylmuramoyl-L-alanine  (cytosplasm)
   Genes: slr1423

58. UDP-N-acetylmuramoyl-L-alanyl-D-glutamate synthetase, EC 6.3.2.9
   ATP + D-Glutamate + UDP-N-acetylmuramoyl-L-alanine → ADP + H+ + Phosphate + UDP-N-acetylmuramoyl-L-alanyl-D-glutamate  (cytosplasm)
   Genes: sll2010

59. UDP-N-acetylmuramoyl-L-alanyl-D-glutamyl-meso-2,6-diaminopimelate synthetase, EC 6.3.2.13
   meso-2,6-Diaminoheptanedioate + ATP + UDP-N-acetylmuramoyl-L-alanyl-D-glutamate → ADP + H+ + Phosphate + UDP-N-acetylmuramoyl-L-alanyl-D-gamma-glutamyl-meso-2,6-diaminopimelate  (cytosplasm)
   Genes: slr0528

60. glucose-1-phosphate thymidylyltransferase, EC 2.7.7.24
   dTTP + D-Glucose 1-phosphate + H+ → dTDPglucose + Diphosphate  (cytosplasm)
   Genes: sll0207 or slr0983

61. dTDPglucose 4,6-dehydratase, EC 4.2.1.46
   dTDPglucose → dTDP-4-dehydro-6-deoxy-D-glucose + H2O  (cytosplasm)
   Genes: slr0809 or slr0836

62. dTDP-4-dehydrorhamnose 3,5-epimerase, EC 5.1.3.13
   dTDP-4-dehydro-6-deoxy-D-glucose → dTDP-4-dehydro-6-deoxy-L-mannose  (cytosplasm)
   Genes: slr0985 or slr1933

63. dTDP-4-dehydrorhamnose reductase, EC 1.1.1.133
   dTDP-4-dehydro-6-deoxy-L-mannose + H+ + NADPH → dTDP-L-rhamnose + NADP+  (cytosplasm)
   Genes: sll1395

64. glutamine-fructose-6-phosphate transaminase, EC 2.6.1.16
   D-Fructose 6-phosphate + L-Glutamine → D-Glucosamine 6-phosphate + L-Glutamate  (cytosplasm)
   Genes: sll0220

65. phosphoglucosamine mutase, EC 5.4.2.10
   D-Glucosamine 1-phosphate ⇌ D-Glucosamine 6-phosphate  (cytosplasm)
   Genes: sll0726 or sll1758

66. glutamate racemase, EC 5.1.1.3
   D-Glutamate ⇌ L-Glutamate  (cytosplasm)
   Genes: slr1746

67. mannose-1-phosphate guanylyltransferase(GDP), EC 2.7.7.22
   GDP + H+ + D-Mannose 1-phosphate → GDP-D-mannose + Phosphate  (cytosplasm)
   Genes: sll1370 or slr0493 or slr2074

68. GDP-D-mannose dehydratase, EC 4.2.1.47
   GDP-D-mannose → GDP-4-dehydro-6-deoxy-D-mannose + H2O  (cytosplasm)
   Genes: sll1212 or slr1072

69. myo-inositol 1-phosphatase, EC 3.1.3.25
   H2O + 1D-myo-Inositol 1-phosphate → myo-Inositol + Phosphate  (cytosplasm)
   Genes: sll1383

70. undecaprenyl-diphosphatase
   H2O + Undecaprenyl diphosphate → H+ + Phosphate + Undecaprenyl phosphate  (cytosplasm)
   Genes: sll0210

Genes: sll1605, slr0886, sll1069, slr1332, slr1874, slr1051, sll0899, sll0207, slr0983, sll0220, slr1746, sll1212, slr1072, sll1370, slr0493, slr2074, sll1383, sll0657, sll0726, sll1758, slr0985, slr1933, sll1395, slr0809, slr0836, slr0528, slr0017, slr1656, sll2010, slr1423, slr1424, sll0210, slr1351

Subsystem: Cell Envelope Biosynthesis